Pathway: Propanoate metabolism - Streptococcus pneumoniae JJA (serotype 14)
KEGG pathway sjj00640
Organism: Streptococcus pneumoniae JJA (serotype 14) (Prokaryotes > Bacteria > Bacilli > Streptococcus)
Projected from a reference pathway through KEGG orthologs, so not all of it need apply to this organism.
Class: Metabolism > Carbohydrate metabolism

Reactions
Propanoyl phosphate <=> Propanoyl-CoA. Propanoyl-CoA + Orthophosphate <=> Propanoyl phosphate + CoA (R00921, EC 2.3.1.8). Catalysed by phosphate acetyltransferase: pta (SPJ_1037).
2-Oxobutanoate <=> Propanoyl-CoA. 2-Oxobutanoate + CoA <=> Propanoyl-CoA + Formate (R06987, EC 2.3.1.54). Catalysed by formate C-acetyltransferase: pflB (SPJ_0444).
Enzyme N6-(dihydrolipoyl)lysine => Enzyme N6-(lipoyl)lysine. Enzyme N6-(dihydrolipoyl)lysine + NAD+ <=> Enzyme N6-(lipoyl)lysine + NADH + H+ (R07618, EC 1.8.1.4). Catalysed by dihydrolipoyl dehydrogenase: lpdA (SPJ_1080).
Propanoate <=> Propanoyl phosphate. ATP + Propanoate <=> ADP + Propanoyl phosphate (R01353, EC 2.7.2.1). Catalysed by acetate kinase: ackA (SPJ_2050).
Acetyl-CoA => Malonyl-CoA. ATP + Acetyl-CoA + HCO3- <=> ADP + Orthophosphate + Malonyl-CoA (R00742, EC 6.4.1.2). Catalysed by acetyl-CoA carboxylase, biotin carboxylase subunit: accC (SPJ_0411); acetyl-CoA carboxylase carboxyl transferase subunit alpha: accA (SPJ_0413); acetyl-CoA carboxylase carboxyl transferase subunit beta: accD (SPJ_0412); acetyl-CoA carboxylase biotin carboxyl carrier protein: accB (SPJ_0409).
2-Hydroxybutanoic acid <=> 2-Oxobutanoate. 2-Hydroxybutanoic acid + NAD+ <=> 2-Oxobutanoate + NADH + H+ (R01000, EC 1.1.1.27). Catalysed by L-lactate dehydrogenase: SPJ_1135.
Hydroxyacetone => Propane-1,2-diol. Propane-1,2-diol + NAD+ <=> Hydroxyacetone + NADH + H+ (R10717, EC 1.1.1.6). Catalysed by glycerol dehydrogenase: SPJ_0265.
(S)-Lactaldehyde <=> Methylglyoxal. (S)-Lactaldehyde + NAD+ <=> Methylglyoxal + NADH + H+ (R10715, EC 1.1.1.6). Catalysed by glycerol dehydrogenase: SPJ_0265.
